Generated by homology with MetaCyc database (JunGeng/Microbiota-D3): type I lipoteichoic acid biosynthesis (S. aureus)
Organism: Amedibacillus dolichus DSM 3991
3 reactions and 3 genes.

1. UTP-glucose-1-phosphate uridylyltransferase;UTP--glucose-1-phosphate uridylyltransferase;UDP-glucose pyrophosphorylase;UTPmdashglucose-1-phosphate uridylyltransferase;UTP:glucose-1-phosphate uridylyltransferase;UDP-galactose/glucose pyrophosphorylase;UDP-D-glucose pyrophosphorylase (GLUC1PURIDYLTRANS-RXN), EC 2.7.7.64, 2.7.7.9
   alpha-D-glucopyranose 1-phosphate + H+ + UTP ⇌ UDP-alpha-D-glucose + diphosphate  (system)
   Genes: galU
   Evidence: PMID 16829585

2. phosphatidate cytidylyltransferase;CTP:phosphatidate cytidyltransferase;CDP-diacylglycerol synthase (CDPDIGLYSYN-RXN), EC 2.7.7.41
   CTP + 1-acyl-2-hexadecenoyl-sn-glycero-3-phosphate + H+ → CDP-DAG + diphosphate  (system)
   Genes: EUBDOL_RS05630

3. CDP-diacylglycerol glycerol-3-phosphate 3-phosphatidyltransferase;phosphatidylglycerophosphate synthase;CDP-diacylglycerol--glycerol-3-phosphate 3-phosphatidyltransferase;phosphatidylglycerolphosphate synthase (PHOSPHAGLYPSYN-RXN), EC 2.7.8.5
   CDP-DAG + sn-glycerol 3-phosphate → CMP + 1-(3-sn-phosphatidyl)-sn-glycerol 3-phosphate + H+  (system)
   Genes: pgsA

Genes: galU, EUBDOL_RS05630, pgsA